One subsystem of GCA_013393365.1 (dienerlab/2026_strain_course), a genome-scale metabolic model of an organism or community that the file does not name: 7 reactions and 3 genes.

1. 7,8-dihydropteroate:L-glutamate ligase (ADP-forming), EC 6.3.2.12
   ATP + L-Glutamate + Dihydropteroate -> Phosphate + H+ + ADP + Dihydrofolate  (cytosol)
   Genes: AP022321_1_559
   MetaNetX MNXR97403

2. Tetrahydrofolate:L-glutamate gamma-ligase (ADP-forming), EC 6.3.2.17
   ATP + L-Glutamate + Tetrahydrofolate -> Phosphate + H+ + ADP + THF-L-glutamate  (cytosol)
   Genes: AP022321_1_559

3. Formate:tetrahydrofolate ligase (ADP-forming), EC 6.3.4.3
   ATP + Formate + Tetrahydrofolate -> Phosphate + ADP + 10-Formyltetrahydrofolate  (cytosol)
   Genes: AP022321_1_520
   KEGG R00943; MetaNetX MNXR99672

4. 10-Formyltetrahydrofolate:L-glutamate ligase (ADP-forming), EC 6.3.2.12
   ATP + L-Glutamate + 10-Formyltetrahydrofolate -> Phosphate + H+ + ADP + 10-Formyl-THF-L-glutamate  (cytosol)
   Genes: AP022321_1_559
   MetaNetX MNXR107108

5. 10-Formyltetrahydrofolyl L-glutamate:L-glutamate gamma-ligase (ADP-forming), EC 6.3.2.17
   ATP + L-Glutamate + 10-Formyl-THF-L-glutamate -> Phosphate + H+ + ADP + 10-Formyl-THF-polyglutamate  (cytosol)
   Genes: AP022321_1_559

6. 5,10-Methylenetetrahydrofolate:glycine hydroxymethyltransferase, EC 2.1.2.1
   H2O + Glycine + 5-10-Methylenetetrahydrofolate <-> L-Serine + Tetrahydrofolate  (cytosol)
   Genes: AP022321_1_731
   KEGG R00945; MetaNetX MNXR100142

7. 5,10-methylenetetrahydromethanopterin:glycine hydroxymethyltransferase, EC 2.1.2.1
   L-Serine + H4MPT -> H2O + Glycine + 5,10-Methylenetetrahydromethanopterin  (cytosol)
   Genes: AP022321_1_731 Closed in the default model.

Subsystem: folate polyglutamylation